Core_model_1_0_0_alpha (Subasree514/Flux_Simulations): tyrosinedegradationI
Organism: an organism or community that the file does not name
3 reactions.

reaction | equation | compartment | EC | gene rule | PMID
HOMOGENTISATE-12-DIOXYGENASE-RXN:Homogentisate 1,2-dioxygenase | OXYGEN-MOLECULE + Homogentisate => 4-MALEYL-ACETOACETATE + H+ | cytoplasm | 1.13.11.5 | - | -
MALEYLACETOACETATE-ISOMERASE-RXN:Maleylacetoacetate isomerase | 4-MALEYL-ACETOACETATE => 4-FUMARYL-ACETOACETATE | cytoplasm | 5.2.1.2 | - | -
FUMARYLACETOACETASE-RXN:Fumarylacetoacetase | 4-FUMARYL-ACETOACETATE + H2O => H+ + ACETOACETATE + Fumarate | cytoplasm | 3.7.1.2 | - | -